Beta oxidation of di-unsaturated fatty acids (n-6) (mitochondrial) in Homo sapiens
Subsystem of ecModel_batch (SysBioChalmers/EnzymeConstrained_humanModels), a genome-scale metabolic model of Homo sapiens. It holds 45 reactions and 18 genes.

- FAD + linoleoyl-CoA -> pmet_HMR_3275 in the mitochondria. (arm), encoded by ACADVL or ACADL or ACADM or ACAD9.
- 6.825e-06 prot_P49748 [extracellular] + pmet_HMR_3275 [mitochondria] -> FADH2 [mitochondria] + trans,cis,cis-2,9,12-octadecatrienoyl-CoA [mitochondria]. (No1), encoded by ACADVL.
- H2O [mitochondria] + trans,cis,cis-2,9,12-octadecatrienoyl-CoA [mitochondria] + 4.9017e-08 prot_P30084 [extracellular] + 4.9017e-08 prot_P40939 [extracellular] + 4.9017e-08 prot_Q08426 [extracellular] -> (3S)-3-hydroxylinoleoyl-CoA [mitochondria]. (No1), encoded by HADHA and EHHADH and ECHS1.
- (3S)-3-hydroxylinoleoyl-CoA [mitochondria] + NAD+ [mitochondria] + 1.5288e-07 prot_P40939 [extracellular] + 1.5288e-07 prot_Q16836 [extracellular] + 1.5288e-07 prot_Q99714 [extracellular] -> 3-oxolinoleoyl-CoA [mitochondria] + H+ [mitochondria] + NADH [mitochondria]. (No1), encoded by HSD17B10 and HADHA and HADH.
- 3-oxolinoleoyl-CoA [mitochondria] + CoA [mitochondria] + 1.8769e-05 prot_P40939 [extracellular] + 1.8769e-05 prot_P42765 [extracellular] + 1.8769e-05 prot_P55084 [extracellular] -> acetyl-CoA [mitochondria] + cis,cis-palmito-7,10-dienoyl-CoA [mitochondria]. (No1), encoded by HADHA and HADHB and ACAA2.
- cis,cis-palmito-7,10-dienoyl-CoA + FAD -> pmet_HMR_3280 in the mitochondria. (arm), encoded by ACADVL or ACADL or ACADM or ACAD9.
- 6.825e-06 prot_P49748 [extracellular] + pmet_HMR_3280 [mitochondria] -> FADH2 [mitochondria] + trans,cis,cis-2,7,10-hexadecatrienoyl-CoA [mitochondria]. (No1), encoded by ACADVL.
- H2O [mitochondria] + trans,cis,cis-2,7,10-hexadecatrienoyl-CoA [mitochondria] + 4.9017e-08 prot_P30084 [extracellular] + 4.9017e-08 prot_P40939 [extracellular] + 4.9017e-08 prot_Q08426 [extracellular] -> (3S)-3-hydroxy-cis,cis-palmito-7,10-dienoyl-CoA [mitochondria]. (No1), encoded by HADHA and EHHADH and ECHS1.
- (3S)-3-hydroxy-cis,cis-palmito-7,10-dienoyl-CoA [mitochondria] + NAD+ [mitochondria] + 1.5288e-07 prot_P40939 [extracellular] + 1.5288e-07 prot_Q16836 [extracellular] + 1.5288e-07 prot_Q99714 [extracellular] -> 3-oxo-cis,cis-7,10-hexadecadienoyl-CoA [mitochondria] + H+ [mitochondria] + NADH [mitochondria]. (No1), encoded by HSD17B10 and HADHA and HADH.
- 3-oxo-cis,cis-7,10-hexadecadienoyl-CoA [mitochondria] + CoA [mitochondria] + 1.8769e-05 prot_P40939 [extracellular] + 1.8769e-05 prot_P42765 [extracellular] + 1.8769e-05 prot_P55084 [extracellular] -> acetyl-CoA [mitochondria] + cis,cis-myristo-5,8-dienoyl-CoA [mitochondria]. (No1), encoded by HADHA and HADHB and ACAA2.
- cis,cis-myristo-5,8-dienoyl-CoA + FAD -> pmet_HMR_3284 in the mitochondria. (arm), encoded by ACADVL or ACADL or ACADM or ACAD9.
- 6.825e-06 prot_P49748 [extracellular] + pmet_HMR_3284 [mitochondria] -> FADH2 [mitochondria] + trans-2-cis,cis-5,8-tetradecatrienoyl-CoA [mitochondria]. (No1), encoded by ACADVL.
- H2O [mitochondria] + trans-2-cis,cis-5,8-tetradecatrienoyl-CoA [mitochondria] + 4.9017e-08 prot_P30084 [extracellular] + 4.9017e-08 prot_P40939 [extracellular] + 4.9017e-08 prot_Q08426 [extracellular] -> 3(S)-hydroxy-(5Z,8Z)-tetradecadienoyl-CoA [mitochondria]. (No1), encoded by HADHA and EHHADH and ECHS1.
- 3(S)-hydroxy-(5Z,8Z)-tetradecadienoyl-CoA [mitochondria] + NAD+ [mitochondria] + 1.5288e-07 prot_P40939 [extracellular] + 1.5288e-07 prot_Q16836 [extracellular] + 1.5288e-07 prot_Q99714 [extracellular] -> 3-oxo-cis,cis-5,8-tetradecadienoyl-CoA [mitochondria] + H+ [mitochondria] + NADH [mitochondria]. (No1), encoded by HSD17B10 and HADHA and HADH.
- 3-oxo-cis,cis-5,8-tetradecadienoyl-CoA [mitochondria] + CoA [mitochondria] + 1.8769e-05 prot_P40939 [extracellular] + 1.8769e-05 prot_P42765 [extracellular] + 1.8769e-05 prot_P55084 [extracellular] -> acetyl-CoA [mitochondria] + cis,cis-3,6-dodecadienoyl-CoA [mitochondria]. (No1), encoded by HADHA and HADHB and ACAA2.
- cis,cis-3,6-dodecadienoyl-CoA + FAD -> pmet_HMR_3288 in the mitochondria. (arm), encoded by ECH1 or ECI1 or ECI2 or ENSG00000282853.
- 5.6805e-08 prot_Q13011 [extracellular] + pmet_HMR_3288 [mitochondria] -> FADH2 [mitochondria] + trans,cis-lauro-2,6-dienoyl-CoA [mitochondria]. (No1), encoded by ECH1.
- H2O [mitochondria] + trans,cis-lauro-2,6-dienoyl-CoA [mitochondria] + 4.9017e-08 prot_P30084 [extracellular] + 4.9017e-08 prot_P40939 [extracellular] + 4.9017e-08 prot_Q08426 [extracellular] -> (3S)-3-hydroxydodec-cis-6-enoyl-CoA [mitochondria]. (No1), encoded by HADHA and EHHADH and ECHS1.
- (3S)-3-hydroxydodec-cis-6-enoyl-CoA [mitochondria] + NAD+ [mitochondria] + 1.5288e-07 prot_P40939 [extracellular] + 1.5288e-07 prot_Q16836 [extracellular] + 1.5288e-07 prot_Q99714 [extracellular] -> 3-oxolaur-6-cis-enoyl-CoA [mitochondria] + H+ [mitochondria] + NADH [mitochondria]. (No1), encoded by HSD17B10 and HADHA and HADH.
- 3-oxolaur-6-cis-enoyl-CoA [mitochondria] + CoA [mitochondria] + 1.8769e-05 prot_P40939 [extracellular] + 1.8769e-05 prot_P42765 [extracellular] + 1.8769e-05 prot_P55084 [extracellular] -> 4-cis-decenoyl-CoA [mitochondria] + acetyl-CoA [mitochondria]. (No1), encoded by HADHA and HADHB and ACAA2.
- 4-cis-decenoyl-CoA + FAD -> pmet_HMR_3294 in the mitochondria. (arm), encoded by ACADVL or ACADL or ACADM or ACAD9.
- 6.825e-06 prot_P49748 [extracellular] + pmet_HMR_3294 [mitochondria] -> 2-trans-4-cis-decadienoyl-CoA [mitochondria] + FADH2 [mitochondria]. (No1), encoded by ACADVL.
- 2-trans-4-cis-decadienoyl-CoA + NAD+ -> pmet_HMR_3296 in the mitochondria. (arm), encoded by DECR1 or DECR2 or ENSG00000274296.
- 6.4094e-05 prot_Q16698 [extracellular] + pmet_HMR_3296 [mitochondria] -> H+ [mitochondria] + NADH [mitochondria] + trans-3-decenoyl-CoA [mitochondria]. (No1), encoded by DECR1.
- trans-3-decenoyl-CoA -> pmet_HMR_3298_REV in the mitochondria. (reversible) (arm), encoded by ECI1 or ECI2.
- 1.0175e-05 prot_P42126 [extracellular] + pmet_HMR_3298_REV [mitochondria] -> (2E)-decenoyl-CoA [mitochondria]. (reversible) (No1), encoded by ECI1.
- (2E)-decenoyl-CoA -> pmet_HMR_3298 in the mitochondria. (arm), encoded by ECI1 or ECI2.
- 1.0175e-05 prot_P42126 [extracellular] + pmet_HMR_3298 [mitochondria] -> trans-3-decenoyl-CoA [mitochondria]. (No1), encoded by ECI1.
- 1.0175e-05 prot_O75521 [extracellular] + pmet_HMR_3298 [mitochondria] -> trans-3-decenoyl-CoA [mitochondria]. (No2), encoded by ECI2.
- 1.0175e-05 prot_O75521 [extracellular] + pmet_HMR_3298_REV [mitochondria] -> (2E)-decenoyl-CoA [mitochondria]. (reversible) (No2), encoded by ECI2.
- 6.4094e-05 prot_Q9NUI1 [extracellular] + pmet_HMR_3296 [mitochondria] -> H+ [mitochondria] + NADH [mitochondria] + trans-3-decenoyl-CoA [mitochondria]. (No2), encoded by DECR2.
- 0.00012346 prot_P28330 [extracellular] + pmet_HMR_3294 [mitochondria] -> 2-trans-4-cis-decadienoyl-CoA [mitochondria] + FADH2 [mitochondria]. (No2), encoded by ACADL.
- 1.4468e-05 prot_P11310 [extracellular] + pmet_HMR_3294 [mitochondria] -> 2-trans-4-cis-decadienoyl-CoA [mitochondria] + FADH2 [mitochondria]. (No3), encoded by ACADM.
- 2.8637e-08 prot_Q9H845 [extracellular] + pmet_HMR_3294 [mitochondria] -> 2-trans-4-cis-decadienoyl-CoA [mitochondria] + FADH2 [mitochondria]. (No4), encoded by ACAD9.
- 1.0175e-05 prot_P42126 [extracellular] + pmet_HMR_3288 [mitochondria] -> FADH2 [mitochondria] + trans,cis-lauro-2,6-dienoyl-CoA [mitochondria]. (No2), encoded by ECI1.
- 1.0175e-05 prot_O75521 [extracellular] + pmet_HMR_3288 [mitochondria] -> FADH2 [mitochondria] + trans,cis-lauro-2,6-dienoyl-CoA [mitochondria]. (No3), encoded by ECI2.
- 0.00012346 prot_P28330 [extracellular] + pmet_HMR_3284 [mitochondria] -> FADH2 [mitochondria] + trans-2-cis,cis-5,8-tetradecatrienoyl-CoA [mitochondria]. (No2), encoded by ACADL.
- 1.4468e-05 prot_P11310 [extracellular] + pmet_HMR_3284 [mitochondria] -> FADH2 [mitochondria] + trans-2-cis,cis-5,8-tetradecatrienoyl-CoA [mitochondria]. (No3), encoded by ACADM.
- 2.8637e-08 prot_Q9H845 [extracellular] + pmet_HMR_3284 [mitochondria] -> FADH2 [mitochondria] + trans-2-cis,cis-5,8-tetradecatrienoyl-CoA [mitochondria]. (No4), encoded by ACAD9.
- 0.00012346 prot_P28330 [extracellular] + pmet_HMR_3280 [mitochondria] -> FADH2 [mitochondria] + trans,cis,cis-2,7,10-hexadecatrienoyl-CoA [mitochondria]. (No2), encoded by ACADL.
- 1.4468e-05 prot_P11310 [extracellular] + pmet_HMR_3280 [mitochondria] -> FADH2 [mitochondria] + trans,cis,cis-2,7,10-hexadecatrienoyl-CoA [mitochondria]. (No3), encoded by ACADM.
- 2.8637e-08 prot_Q9H845 [extracellular] + pmet_HMR_3280 [mitochondria] -> FADH2 [mitochondria] + trans,cis,cis-2,7,10-hexadecatrienoyl-CoA [mitochondria]. (No4), encoded by ACAD9.
- 0.00012346 prot_P28330 [extracellular] + pmet_HMR_3275 [mitochondria] -> FADH2 [mitochondria] + trans,cis,cis-2,9,12-octadecatrienoyl-CoA [mitochondria]. (No2), encoded by ACADL.
- 1.4468e-05 prot_P11310 [extracellular] + pmet_HMR_3275 [mitochondria] -> FADH2 [mitochondria] + trans,cis,cis-2,9,12-octadecatrienoyl-CoA [mitochondria]. (No3), encoded by ACADM.
- 2.8637e-08 prot_Q9H845 [extracellular] + pmet_HMR_3275 [mitochondria] -> FADH2 [mitochondria] + trans,cis,cis-2,9,12-octadecatrienoyl-CoA [mitochondria]. (No4), encoded by ACAD9.

Genes: ACADVL, ACADL, ACADM, ACAD9, HADHA, EHHADH, ECHS1, HSD17B10, HADH, HADHB, ACAA2, ECH1, ECI1, ECI2, ENSG00000282853, DECR1, DECR2, ENSG00000274296